Pathway: Nicotinate and nicotinamide metabolism - Rhodococcus sp. PAMC28707
KEGG pathway rhpc00760
Organism: Rhodococcus sp. PAMC28707 (Prokaryotes > Bacteria > Actinomycetota > Rhodococcus)
The steps and any description are KEGG's general ones. This genome's genes are matched to them by orthology.
Only part of this genome's gene assignments is listed here.
Class: Metabolism > Metabolism of cofactors and vitamins

[Reactions]
- Iminoaspartate => Quinolinate. Quinolinate + 2 H2O + Orthophosphate <=> Iminoaspartate + Glycerone phosphate (R04292, EC 2.5.1.72). Catalysed by quinolinate synthase: nadA (E5720_19915).
